EMBL GEMs Grimontia hollisae ATCC 33564: Glyoxylate Metabolism
Organism: Grimontia hollisae ATCC 33564
3 reactions and 3 genes.
The model file names no subsystems; reactions are grouped by the subsystem or pathway that their identifiers have in BiGG, VMH, KEGG or MetaCyc, so a group may be only a fragment of its pathway.

1. Glycerate kinase, EC 2.7.1.31
   ATP + (R)-Glycerate -> 3-Phospho-D-glycerate + ADP + H+  (cytosol)
   Genes: AL542_RS07425

2. Glycolate dehydrogenase (NAD), EC 1.1.1.79
   Glyoxylate + H+ + NADH -> Glycolate + NAD+  (cytosol)
   Genes: AL542_RS10920 or AL542_RS16690

3. Glycolate dehydrogenase (NADP), EC 1.1.1.79
   Glyoxylate + H+ + NADPH -> Glycolate + NADP+  (cytosol)
   Genes: AL542_RS10920

Genes: AL542_RS07425, AL542_RS10920, AL542_RS16690